AGORA2 Escherichia coli cloneA i1: Lipopolysaccharide biosynthesis
Organism: Escherichia coli cloneA i1
31 reactions and 35 genes.

1. Glucosyltransferase IV, reversible (GLCTR4r), EC 2.4.1.-
   hydrogenphosphate + Sucrose <-> D-Fructose + D-Glucose 1-phosphate  (cytosol)
   Genes: WP_001351258.1

2. 3-deoxy-D-manno-octulosonic-acid 8-phosphate synthease, reversible (KDOPSr), EC 2.5.1.55
   D-Arabinose 5-phosphate + Water + Phosphoenolpyruvate <-> 3-Deoxy-D-manno-octulosonate 8-phosphate + hydrogenphosphate  (cytosol)
   Genes: I01_RS15485

3. 3-deoxy-manno-octulosonate-8-phosphatase (KDOPP), EC 3.1.3.45
   Water + 3-Deoxy-D-manno-octulosonate 8-phosphate -> 3-Deoxy-D-manno-2-octulosonate + hydrogenphosphate  (cytosol)
   Genes: I01_RS05820

4. 3-deoxy-manno-octulosonate cytidylyltransferase (KDOCT2), EC 2.7.7.38
   CTP + 3-Deoxy-D-manno-2-octulosonate -> CMP-3-deoxy-D-manno-octulosonate + Diphosphate  (cytosol)
   Genes: (WP_000011611.1 or WP_000030755.1 or I01_RS07030 or I01_RS16850) or (I01_RS19965 or WP_000922441.1 or I01_RS14645)

5. 3-deoxy-D-manno-octulosonic acid transferase (CDOSKT), EC 2.4.99.13
   CMP-3-deoxy-D-manno-octulosonate + KDO-lipid IV(A) <-> CMP + proton + KDO(2)-lipid IV(A)  (cytosol)

6. Endotoxin Synthesis (lauroyl transferase) (EDTXS1), EC 2.3.1.-
   Dodecanoyl-ACP (n-C12:0ACP) + KDO(2)-lipid IV(A) -> acyl carrier protein + KDO(2)-lipid IV(A) with laurate  (cytosol)
   Genes: I01_RS16315 or I01_RS09800 or I01_RS12755 or WP_001295958.1

7. Endotoxin Synthesis (myristoyl transferase) (EDTXS2), EC 2.3.1.-
   KDO(2)-lipid IV(A) with laurate + Myristoyl-ACP (n-C14:0ACP) -> acyl carrier protein + KDO(2)-lipid (A)  (cytosol)
   Genes: WP_001296141.1

8. heptosyltransferase I (LPS core synthesis) (HEPT1), EC 2.4.1.-
   ADP-L-glycero-D-manno-heptose + KDO(2)-lipid (A) -> ADP + proton + heptosyl-kdo2-lipidA  (cytosol)
   Genes: I01_RS03835

9. heptosyltransferase II (LPS core synthesis) (HEPT2), EC 2.4.1.-
   ADP-L-glycero-D-manno-heptose + heptosyl-kdo2-lipidA -> ADP + proton + heptosyl-heptosyl-kdo2-lipidA  (cytosol)
   Genes: I01_RS03840

10. LPS heptose kinase I (LPS core synthesis) (HEPK1), EC 2.7.1.166
   ATP + heptosyl-heptosyl-kdo2-lipidA -> ADP + proton + phospho-heptosyl-heptosyl-kdo2-lipidA  (cytosol)
   Genes: I01_RS03800

11. heptosyltransferase III (LPS core synthesis) (HEPT3), EC 2.4.1.-
   ADP-L-glycero-D-manno-heptose + phospho-heptosyl-heptosyl-kdo2-lipidA -> ADP + proton + heptosyl-phospho-heptosyl-heptosyl-kdo2-lipidA  (cytosol)
   Genes: I01_RS03790

12. LPS heptose kinase II (LPS core synthesis) (HEPK2), EC 2.7.1.167
   ATP + heptosyl-phospho-heptosyl-heptosyl-kdo2-lipidA -> ADP + proton + phospho-heptosyl-phospho-heptosyl-heptosyl-kdo2-lipidA  (cytosol)
   Genes: I01_RS03815

13. 3-deoxy-D-manno-octulosonic acid transferase III (LPS core biosynthesis) (MOAT3C), EC 2.4.99.12
   CMP-3-deoxy-D-manno-octulosonate + phospho-heptosyl-phospho-heptosyl-heptosyl-kdo2-lipidA -> CMP + proton + kdo-phospho-heptosyl-phospho-heptosyl-heptosyl-kdo2-lipidA  (cytosol)

14. rhamnosyltransferase I (LPS core biosynthesis) (RHAT1), EC 2.4.1.-
   dTDP-L-rhamnose + kdo-phospho-heptosyl-phospho-heptosyl-heptosyl-kdo2-lipidA -> dTDP + proton + inner core oligosaccharide lipid A (E coli)  (cytosol)

15. glucosyltransferase I (LPS core synthesis) (GLCTR1), EC 2.4.1.-
   inner core oligosaccharide lipid A (E coli) + UDPglucose -> glucosyl-inner core oligosaccharide lipid A + proton + UDP  (cytosol)
   Genes: I01_RS03795

16. galactosyltransferase I (LPS core synthesis) (GALT1), EC 2.4.1.-
   glucosyl-inner core oligosaccharide lipid A + UDPglucose -> galactosyl-glucosyl-inner core oligosaccharide lipid A + proton + UDP  (cytosol)

17. glucosyltransferase II (LPS core synthesis) (GLCTR2), EC 2.4.1.-
   galactosyl-glucosyl-inner core oligosaccharide lipid A + UDPglucose -> glucosyl-galactosyl-glucosyl-inner core oligosaccharide lipid A + proton + UDP  (cytosol)

18. glucosyltransferase III (LPS core synthesis) (GLCTR3), EC 2.4.1.-
   glucosyl-galactosyl-glucosyl-inner core oligosaccharide lipid A + UDPglucose -> glucosyl-glucosyl-galactosyl-glucosyl-inner core oligosaccharide lipid A + proton + UDP  (cytosol)
   Genes: I01_RS03820

19. heptosyltransferase IV (LPS core synthesis) (HEPT4), EC 2.4.1.56
   ADP-L-glycero-D-manno-heptose + glucosyl-glucosyl-galactosyl-glucosyl-inner core oligosaccharide lipid A -> ADP + core oligosaccharide lipid A + proton  (cytosol)

20. 3-deoxy-D-manno-octulosonic acid transferase (MOAT), EC 2.4.99.12
   CMP-3-deoxy-D-manno-octulosonate + 2,3,23-Tetrakis(beta-hydroxymyristoyl)-D-glucosaminyl-1,6-beta-D-glucosamine 1,4-bisphosphate -> CMP + proton + KDO-lipid IV(A)  (cytosol)

21. sedoheptulose 7-phosphate isomerase (reversible) (S7PIr), EC 5.3.1.-
   Sedoheptulose 7-phosphate <-> D-Glycero-D-manno-heptose 7-phosphate  (cytosol)

22. D-glycero-D-manno-heptose 7-phosphate kinase (GMHEPK), EC 2.7.1.167, 2.7.7.70
   ATP + D-Glycero-D-manno-heptose 7-phosphate -> ADP + D-Glycero-D-manno-heptose 1,7-bisphosphate + proton  (cytosol)

23. D-glycero-D-manno-heptose 1,7-bisphosphate phosphatase (GMHEPPA), EC 3.1.3.82, 3.1.3.83
   D-Glycero-D-manno-heptose 1,7-bisphosphate + Water -> D-Glycero-D-manno-heptose 1-phosphate + hydrogenphosphate  (cytosol)
   Genes: I01_RS19850 or WP_024251958.1

24. D-glycero-D-manno-hepose 1-phosphate adenyltransferase (GMHEPAT), EC 2.7.1.167, 2.7.7.70
   ATP + D-Glycero-D-manno-heptose 1-phosphate + proton -> ADP-D-glycero-D-manno-heptose + Diphosphate  (cytosol)

25. ADP-D-glycero-D-manno-heptose epimerase (AGMHE), EC 5.1.3.20
   ADP-D-glycero-D-manno-heptose -> ADP-L-glycero-D-manno-heptose  (cytosol)
   Genes: I01_RS03845 or WP_001295733.1

26. dTDP-4-dehydrorhamnose reductase, reversible (TDPDRRr), EC 1.1.1.133
   dTDP-4-dehydro-6-deoxy-L-mannose(2-) + proton + Nicotinamide adenine dinucleotide phosphate - reduced <-> dTDP-L-rhamnose + Nicotinamide adenine dinucleotide phosphate  (cytosol)
   Genes: I01_RS11695 or I01_RS11695

27. UDP-3-O-acetylglucosamine deacetylase (UHGADA), EC 3.5.1.108
   Water + UDP-3-O-(3-hydroxytetradecanoyl)-N-acetylglucosamine -> Acetate + UDP-3-O-(3-hydroxytetradecanoyl)-D-glucosamine  (cytosol)
   Genes: I01_RS20345 or WP_000595482.1

28. UDP-3-O-(3-hydroxymyristoyl)glucosamine acyltransferase (U23GAAT), EC 2.3.1.191
   (R)-3-Hydroxytetradecanoyl-[acyl-carrier protein] + UDP-3-O-(3-hydroxytetradecanoyl)-D-glucosamine -> acyl carrier protein + proton + UDP-2,3-bis(3-hydroxytetradecanoyl)glucosamine  (cytosol)

29. Lipid A disaccaride synthase (LPADSS), EC 2.4.1.182
   2,3-Bis(3-hydroxytetradecanoyl)-beta-D-glucosaminyl 1-phosphate + UDP-2,3-bis(3-hydroxytetradecanoyl)glucosamine -> proton + Lipid A Disaccharide + UDP  (cytosol)
   Genes: I01_RS19940 or WP_000139678.1

30. Tetraacyldisaccharide 4kinase (TDSK), EC 2.7.1.130
   ATP + Lipid A Disaccharide -> ADP + proton + 2,3,23-Tetrakis(beta-hydroxymyristoyl)-D-glucosaminyl-1,6-beta-D-glucosamine 1,4-bisphosphate  (cytosol)
   Genes: WP_000570549.1 or I01_RS16865

31. UDP-sugar hydrolase (USHD), EC 3.6.1.45
   Water + UDP-2,3-bis(3-hydroxytetradecanoyl)glucosamine -> 2 proton + 2,3-Bis(3-hydroxytetradecanoyl)-beta-D-glucosaminyl 1-phosphate + UMP  (cytosol)
   Genes: WP_000212270.1 or I01_RS18435